Pathway: Metabolic pathways - Burkholderia thailandensis 2002721723 (part 2 of 10)
KEGG pathway btq01100
Organism: Burkholderia thailandensis 2002721723 (Prokaryotes > Bacteria > Betaproteobacteria > Burkholderia)
Derived from the reference map by orthology, which does not show that the pathway is active here.

## Pentose phosphate pathway (Pentose phosphate cycle) (module M00004, complete in this genome)
Step 1: beta-D-Glucose 6-phosphate <=> D-Glucono-1,5-lactone 6-phosphate. beta-D-Glucose 6-phosphate + NADP+ <=> D-Glucono-1,5-lactone 6-phosphate + NADPH + H+ (R02736, EC 1.1.1.363, 1.1.1.49). Catalysed by glucose-6-phosphate 1-dehydrogenase: zwf (BTQ_2369). Alternatively: beta-D-Glucose 6-phosphate + NAD+ <=> D-Glucono-1,5-lactone 6-phosphate + NADH + H+ (R10907, EC 1.1.1.363). Catalysed by glucose-6-phosphate 1-dehydrogenase: zwf.
Step 2: D-Glucono-1,5-lactone 6-phosphate <=> 6-Phospho-D-gluconate. D-Glucono-1,5-lactone 6-phosphate + H2O <=> 6-Phospho-D-gluconate (R02035, EC 3.1.1.31). Catalysed by 6-phosphogluconolactonase: BTQ_2371; 6-phosphogluconolactonase: BTQ_996.
Step 3: 6-Phospho-D-gluconate <=> D-Ribulose 5-phosphate. 6-Phospho-D-gluconate + NADP+ <=> D-Ribulose 5-phosphate + CO2 + NADPH + H+ (R01528, EC 1.1.1.44). Catalysed by 6-phosphogluconate dehydrogenase: gnd (BTQ_3923). Alternatively: 6-Phospho-D-gluconate + NAD+ <=> D-Ribulose 5-phosphate + CO2 + NADH + H+ (R10221, EC 1.1.1.343). Catalysed by 6-phosphogluconate dehydrogenase: gnd.
Step 4: D-Ribulose 5-phosphate <=> D-Xylulose 5-phosphate (R01529, EC 5.1.3.1). Catalysed by ribulose-phosphate 3-epimerase: rpe (BTQ_2843).
Step 5: From the product of step 3: D-Ribulose 5-phosphate <=> D-Ribose 5-phosphate. D-Ribose 5-phosphate <=> D-Ribulose 5-phosphate (R01056, EC 5.3.1.6). Catalysed by ribose 5-phosphate isomerase A: rpiA (BTQ_1505).
Step 6: D-Ribose 5-phosphate + D-Xylulose 5-phosphate <=> Sedoheptulose 7-phosphate + D-Glyceraldehyde 3-phosphate. Sedoheptulose 7-phosphate + D-Glyceraldehyde 3-phosphate <=> D-Ribose 5-phosphate + D-Xylulose 5-phosphate (R01641, EC 2.2.1.1). Catalysed by transketolase: BTQ_1947, BTQ_1948, tkt (BTQ_2736).
Step 7: Sedoheptulose 7-phosphate + D-Glyceraldehyde 3-phosphate <=> D-Erythrose 4-phosphate + D-Fructose 6-phosphate (R08575, EC 2.2.1.2). Catalysed by transaldolase: tal (BTQ_983).
Step 8: D-Erythrose 4-phosphate + D-Xylulose 5-phosphate <=> D-Fructose 6-phosphate + D-Glyceraldehyde 3-phosphate. D-Fructose 6-phosphate + D-Glyceraldehyde 3-phosphate <=> D-Erythrose 4-phosphate + D-Xylulose 5-phosphate (R01067, EC 2.2.1.1). Catalysed by transketolase: BTQ_1947, BTQ_1948, tkt.
Step 9: D-Fructose 6-phosphate <=> alpha-D-Glucose 6-phosphate. alpha-D-Glucose 6-phosphate <=> D-Fructose 6-phosphate (R13199, EC 5.3.1.9). Catalysed by glucose-6-phosphate isomerase: BTQ_1783.
Step 10: alpha-D-Glucose 6-phosphate <=> beta-D-Glucose 6-phosphate (R02739, EC 5.3.1.9). Catalysed by glucose-6-phosphate isomerase: BTQ_1783.

## Valine/isoleucine biosynthesis, pyruvate => valine / 2-oxobutanoate => isoleucine (module M00019, complete in this genome)
Step 1: Pyruvate <=> (S)-2-Acetolactate. (S)-2-Acetolactate + CO2 <=> 2 Pyruvate (R00226, EC 2.2.1.6). Catalysed by acetolactate synthase I/II/III large subunit: ilvB (BTQ_1069), BTQ_3190, BTQ_3789, BTQ_4782, BTQ_5271; acetolactate synthase I/III small subunit: ilvN (BTQ_1070).
Step 2: (S)-2-Acetolactate <=> 3-Hydroxy-3-methyl-2-oxobutanoic acid (R05071, EC 1.1.1.86). Catalysed by ketol-acid reductoisomerase: ilvC (BTQ_1071), BTQ_5374.
Step 3: 3-Hydroxy-3-methyl-2-oxobutanoic acid => (R)-2,3-Dihydroxy-3-methylbutanoate. (R)-2,3-Dihydroxy-3-methylbutanoate + NADP+ <=> 3-Hydroxy-3-methyl-2-oxobutanoic acid + NADPH + H+ (R04440, EC 1.1.1.86). Catalysed by ketol-acid reductoisomerase: ilvC, BTQ_5374.
Alternative to steps 2-3: (S)-2-Acetolactate => (R)-2,3-Dihydroxy-3-methylbutanoate. (R)-2,3-Dihydroxy-3-methylbutanoate + NADP+ <=> (S)-2-Acetolactate + NADPH + H+ (R04439, EC 1.1.1.86). Catalysed by ketol-acid reductoisomerase: ilvC, BTQ_5374.
Step 4: (R)-2,3-Dihydroxy-3-methylbutanoate <=> 3-Methyl-2-oxobutanoic acid. (R)-2,3-Dihydroxy-3-methylbutanoate <=> 3-Methyl-2-oxobutanoic acid + H2O (R04441, EC 4.2.1.9). Catalysed by dihydroxy-acid dehydratase: ilvD (BTQ_845).
Step 5: 3-Methyl-2-oxobutanoic acid <=> L-Valine. L-Valine + 2-Oxoglutarate <=> 3-Methyl-2-oxobutanoic acid + L-Glutamate (R01214, EC 2.6.1.42). Catalysed by branched-chain amino acid aminotransferase: ilvE (BTQ_3861), ilvE (BTQ_678).
Step 6: New starting compound: 2-Oxobutanoate <=> (S)-2-Aceto-2-hydroxybutanoate. Pyruvate + 2-Oxobutanoate <=> (S)-2-Aceto-2-hydroxybutanoate + CO2 (R08648, EC 2.2.1.6). Catalysed by acetolactate synthase I/II/III large subunit: ilvB, BTQ_3190, BTQ_3789, BTQ_4782, BTQ_5271; acetolactate synthase I/III small subunit: ilvN.
Step 7: (S)-2-Aceto-2-hydroxybutanoate <=> (R)-3-Hydroxy-3-methyl-2-oxopentanoate (R05069, EC 1.1.1.86). Catalysed by ketol-acid reductoisomerase: ilvC, BTQ_5374.
Step 8: (R)-3-Hydroxy-3-methyl-2-oxopentanoate => (R)-2,3-Dihydroxy-3-methylpentanoate. (R)-2,3-Dihydroxy-3-methylpentanoate + NADP+ <=> (R)-3-Hydroxy-3-methyl-2-oxopentanoate + NADPH + H+ (R05068, EC 1.1.1.86). Catalysed by ketol-acid reductoisomerase: ilvC, BTQ_5374.
Step 9: (R)-2,3-Dihydroxy-3-methylpentanoate <=> (S)-3-Methyl-2-oxopentanoic acid. (R)-2,3-Dihydroxy-3-methylpentanoate <=> (S)-3-Methyl-2-oxopentanoic acid + H2O (R05070, EC 4.2.1.9). Catalysed by dihydroxy-acid dehydratase: ilvD.
Step 10: (S)-3-Methyl-2-oxopentanoic acid <=> L-Isoleucine. L-Isoleucine + 2-Oxoglutarate <=> (S)-3-Methyl-2-oxopentanoic acid + L-Glutamate (R02199, EC 2.6.1.42). Catalysed by branched-chain amino acid aminotransferase: ilvE.

## Heme biosynthesis, plants and bacteria, glutamate => heme (module M00121, complete in this genome)
Step 1: L-Glutamate <=> L-Glutamyl-tRNA(Glu). tRNA(Glu) + L-Glutamate + ATP <=> L-Glutamyl-tRNA(Glu) + Diphosphate + AMP (R05578, EC 6.1.1.17). Catalysed by glutamyl-tRNA synthetase: gltX (BTQ_1926).
Step 2: L-Glutamyl-tRNA(Glu) <=> (S)-4-Amino-5-oxopentanoate. L-Glutamyl-tRNA(Glu) + NADPH + H+ <=> (S)-4-Amino-5-oxopentanoate + tRNA(Glu) + NADP+ (R04109, EC 1.2.1.70). Catalysed by glutamyl-tRNA reductase: hemA (BTQ_2866).
Step 3: (S)-4-Amino-5-oxopentanoate <=> 5-Aminolevulinate. 5-Aminolevulinate <=> (S)-4-Amino-5-oxopentanoate (R02272, EC 5.4.3.8). Catalysed by glutamate-1-semialdehyde 2,1-aminomutase: hemL (BTQ_2380), BTQ_5539.
Step 4: 5-Aminolevulinate <=> Porphobilinogen. 2 5-Aminolevulinate <=> Porphobilinogen + 2 H2O (R00036, EC 4.2.1.24). Catalysed by porphobilinogen synthase: BTQ_2973.
Step 5: Porphobilinogen <=> Hydroxymethylbilane. 4 Porphobilinogen + H2O <=> Hydroxymethylbilane + 4 Ammonia (R00084, EC 2.5.1.61). Catalysed by hydroxymethylbilane synthase: hemC (BTQ_889).
Step 6: Hydroxymethylbilane <=> Uroporphyrinogen III. Hydroxymethylbilane <=> Uroporphyrinogen III + H2O (R03165, EC 4.2.1.75). Catalysed by uroporphyrinogen III methyltransferase / synthase: BTQ_890.
Step 7: Uroporphyrinogen III <=> Coproporphyrinogen III. Uroporphyrinogen III <=> Coproporphyrinogen III + 4 CO2 (R03197, EC 4.1.1.37). Catalysed by uroporphyrinogen decarboxylase: hemE (BTQ_3240).
Step 8: Coproporphyrinogen III <=> Protoporphyrinogen IX. Coproporphyrinogen III + Oxygen <=> Protoporphyrinogen IX + 2 CO2 + 2 H2O (R03220, EC 1.3.3.3). Catalysed by coproporphyrinogen III oxidase: BTQ_1035. Alternatively: Coproporphyrinogen III + 2 S-Adenosyl-L-methionine <=> Protoporphyrinogen IX + 2 CO2 + 2 L-Methionine + 2 5'-Deoxyadenosine (R06895, EC 1.3.98.3). Catalysed by oxygen-independent coproporphyrinogen III oxidase: hemN (BTQ_2115), hemN (BTQ_2413).
Step 9: Protoporphyrinogen IX <=> Protoporphyrin. Protoporphyrinogen IX + 3 Acceptor <=> Protoporphyrin + 3 Reduced acceptor (R12605, EC 1.3.99.-). Catalysed by protoporphyrinogen IX oxidase: BTQ_2716, BTQ_5485.
Step 10: Protoporphyrin <=> Heme. Protoporphyrin + Fe2+ <=> Heme + 2 H+ (R00310, EC 4.98.1.1). Catalysed by protoporphyrin/coproporphyrin ferrochelatase: hemH (BTQ_2630).

## Glycolysis (Embden-Meyerhof pathway), glucose => pyruvate (module M00001, complete in this genome)
Step 1: alpha-D-Glucose <=> alpha-D-Glucose 6-phosphate. ATP + alpha-D-Glucose <=> ADP + alpha-D-Glucose 6-phosphate (R01786, EC 2.7.1.2). Catalysed by glucokinase: glk (BTQ_2372).
Step 2: alpha-D-Glucose 6-phosphate <=> D-Fructose 6-phosphate. Reaction R13199 (BTQ_1783), as in step 9 of module M00004.
Step 3: D-Fructose 6-phosphate <=> D-Fructose 1,6-bisphosphate. ATP + D-Fructose 6-phosphate <=> ADP + D-Fructose 1,6-bisphosphate (R00756, EC 2.7.1.11). Catalysed by 6-phosphofructokinase 2: BTQ_3708.
Step 4: D-Fructose 1,6-bisphosphate <=> Glycerone phosphate + D-Glyceraldehyde 3-phosphate (R01068, EC 4.1.2.13). Catalysed by fructose-bisphosphate aldolase, class II: fba (BTQ_683).
Step 5: Glycerone phosphate <=> D-Glyceraldehyde 3-phosphate. D-Glyceraldehyde 3-phosphate <=> Glycerone phosphate (R01015, EC 5.3.1.1). Catalysed by triosephosphate isomerase (TIM): tpiA (BTQ_1082).
Step 6: D-Glyceraldehyde 3-phosphate <=> 3-Phospho-D-glyceroyl phosphate. D-Glyceraldehyde 3-phosphate + Orthophosphate + NAD+ <=> 3-Phospho-D-glyceroyl phosphate + NADH + H+ (R01061, EC 1.2.1.12). Catalysed by glyceraldehyde 3-phosphate dehydrogenase (phosphorylating): gap (BTQ_2735).
Step 7: 3-Phospho-D-glyceroyl phosphate <=> 3-Phospho-D-glycerate. ATP + 3-Phospho-D-glycerate <=> ADP + 3-Phospho-D-glyceroyl phosphate (R01512, EC 2.7.2.3). Catalysed by phosphoglycerate kinase: BTQ_681.
Step 8: 3-Phospho-D-glycerate <=> 2-Phospho-D-glycerate. 2-Phospho-D-glycerate <=> 3-Phospho-D-glycerate (R01518, EC 5.4.2.11). Catalysed by 2,3-bisphosphoglycerate-dependent phosphoglycerate mutase: gpmA (BTQ_437); 2,3-bisphosphoglycerate-dependent phosphoglycerate mutase: BTQ_2688.
Step 9: 2-Phospho-D-glycerate <=> Phosphoenolpyruvate. 2-Phospho-D-glycerate <=> Phosphoenolpyruvate + H2O (R00658, EC 4.2.1.11). Catalysed by enolase 1/2/3: eno (BTQ_2020).
Step 10: Phosphoenolpyruvate <=> Pyruvate. ATP + Pyruvate <=> ADP + Phosphoenolpyruvate (R00200, EC 2.7.1.40). Catalysed by pyruvate kinase: pyk (BTQ_3495), pyk (BTQ_682).

## Lysine biosynthesis, succinyl-DAP pathway, aspartate => lysine (module M00016, complete in this genome)
Step 1: L-Aspartate <=> 4-Phospho-L-aspartate. ATP + L-Aspartate <=> ADP + 4-Phospho-L-aspartate (R00480, EC 2.7.2.4). Catalysed by aspartate kinase: BTQ_1965.
Step 2: 4-Phospho-L-aspartate <=> L-Aspartate 4-semialdehyde. L-Aspartate 4-semialdehyde + Orthophosphate + NADP+ <=> 4-Phospho-L-aspartate + NADPH + H+ (R02291, EC 1.2.1.11). Catalysed by aspartate-semialdehyde dehydrogenase: asd (BTQ_3967).
Step 3: L-Aspartate 4-semialdehyde <=> (2S,4S)-4-Hydroxy-2,3,4,5-tetrahydrodipicolinate. L-Aspartate 4-semialdehyde + Pyruvate <=> (2S,4S)-4-Hydroxy-2,3,4,5-tetrahydrodipicolinate + H2O (R10147, EC 4.3.3.7). Catalysed by 4-hydroxy-tetrahydrodipicolinate synthase: dapA (BTQ_2008), dapA (BTQ_345), BTQ_821.
Step 4: (2S,4S)-4-Hydroxy-2,3,4,5-tetrahydrodipicolinate <=> 2,3,4,5-Tetrahydrodipicolinate. 2,3,4,5-Tetrahydrodipicolinate + NAD+ + H2O <=> (2S,4S)-4-Hydroxy-2,3,4,5-tetrahydrodipicolinate + NADH + H+ (R04198, EC 1.17.1.8). Catalysed by 4-hydroxy-tetrahydrodipicolinate reductase: dapB (BTQ_2724). Alternatively: 2,3,4,5-Tetrahydrodipicolinate + NADP+ + H2O <=> (2S,4S)-4-Hydroxy-2,3,4,5-tetrahydrodipicolinate + NADPH + H+ (R04199, EC 1.17.1.8). Catalysed by 4-hydroxy-tetrahydrodipicolinate reductase: dapB.
Step 5: 2,3,4,5-Tetrahydrodipicolinate <=> N-Succinyl-2-L-amino-6-oxoheptanedioate. Succinyl-CoA + 2,3,4,5-Tetrahydrodipicolinate + H2O <=> CoA + N-Succinyl-2-L-amino-6-oxoheptanedioate (R04365, EC 2.3.1.117). Catalysed by 2,3,4,5-tetrahydropyridine-2,6-dicarboxylate N-succinyltransferase: dapD (BTQ_1894).
Step 6: N-Succinyl-2-L-amino-6-oxoheptanedioate <=> N-Succinyl-LL-2,6-diaminoheptanedioate. N-Succinyl-LL-2,6-diaminoheptanedioate + 2-Oxoglutarate <=> N-Succinyl-2-L-amino-6-oxoheptanedioate + L-Glutamate (R04475, EC 2.6.1.17). Catalysed by acetylornithine/N-succinyldiaminopimelate aminotransferase: argD (BTQ_811); N-succinyldiaminopimelate aminotransferase: dapC (BTQ_1893).
Step 7: N-Succinyl-LL-2,6-diaminoheptanedioate <=> LL-2,6-Diaminoheptanedioate. N-Succinyl-LL-2,6-diaminoheptanedioate + H2O <=> Succinate + LL-2,6-Diaminoheptanedioate (R02734, EC 3.5.1.18). Catalysed by succinyl-diaminopimelate desuccinylase: dapE (BTQ_1896).
Step 8: LL-2,6-Diaminoheptanedioate <=> meso-2,6-Diaminoheptanedioate (R02735, EC 5.1.1.7). Catalysed by diaminopimelate epimerase: dapF (BTQ_197).
Step 9: meso-2,6-Diaminoheptanedioate <=> L-Lysine. meso-2,6-Diaminoheptanedioate <=> L-Lysine + CO2 (R00451, EC 4.1.1.20). Catalysed by diaminopimelate decarboxylase: lysA (BTQ_2966), BTQ_5376.

## Cobalamin biosynthesis, cobyrinate a,c-diamide => cobalamin (module M00122, complete in this genome)
Step 1: Cob(II)yrinate a,c diamide <=> Adenosyl cobyrinate a,c diamide. 2 ATP + 2 Cob(II)yrinate a,c diamide + [Reduced NADPH---hemoprotein reductase] <=> 2 Triphosphate + 2 Adenosyl cobyrinate a,c diamide + [Oxidized NADPH---hemoprotein reductase] (R12184, EC 2.5.1.17). Catalysed by cob(I)alamin adenosyltransferase: BTQ_2640.
Step 2: Adenosyl cobyrinate a,c diamide <=> Adenosyl cobyrinate hexaamide. Adenosyl cobyrinate a,c diamide + 4 L-Glutamine + 4 ATP + 4 H2O <=> Adenosyl cobyrinate hexaamide + 4 L-Glutamate + 4 Orthophosphate + 4 ADP (R05225, EC 6.3.5.10). Catalysed by adenosylcobyric acid synthase: cobQ (BTQ_862).
Step 3: Adenosyl cobyrinate hexaamide <=> Adenosyl cobinamide. ATP + Adenosyl cobyrinate hexaamide + (R)-1-Aminopropan-2-ol <=> ADP + Orthophosphate + Adenosyl cobinamide (R07302, EC 6.3.1.10). Catalysed by cobalamin biosynthesis protein CobC: BTQ_859; adenosylcobinamide-phosphate synthase: BTQ_2253, cobD (BTQ_860).
Step 4: Adenosyl cobinamide <=> Adenosyl cobinamide phosphate. Adenosyl cobinamide + ATP <=> Adenosyl cobinamide phosphate + ADP (R05221, EC 2.7.1.156). Catalysed by adenosylcobinamide kinase / adenosylcobinamide-phosphate guanylyltransferase: BTQ_861. Alternatively: Adenosyl cobinamide + GTP <=> Adenosyl cobinamide phosphate + GDP (R06558, EC 2.7.1.156). Catalysed by adenosylcobinamide kinase / adenosylcobinamide-phosphate guanylyltransferase: BTQ_861.
Alternative to steps 3-4: Adenosyl cobyrinate hexaamide <=> Adenosyl cobinamide phosphate. Adenosyl cobyrinate hexaamide + D-1-Aminopropan-2-ol O-phosphate + ATP <=> Adenosyl cobinamide phosphate + ADP + Orthophosphate (R06529, EC 6.3.1.10). Catalysed by cobalamin biosynthesis protein CobC: BTQ_859; adenosylcobinamide-phosphate synthase: BTQ_2253, cobD.
Step 5: Adenosyl cobinamide phosphate <=> Adenosine-GDP-cobinamide. Adenosyl cobinamide phosphate + GTP <=> Adenosine-GDP-cobinamide + Diphosphate (R05222, EC 2.7.7.62). Catalysed by adenosylcobinamide kinase / adenosylcobinamide-phosphate guanylyltransferase: BTQ_861.
Step 6: New starting compound: Dimethylbenzimidazole <=> N1-(5-Phospho-alpha-D-ribosyl)-5,6-dimethylbenzimidazole. Nicotinate D-ribonucleotide + Dimethylbenzimidazole <=> Nicotinate + N1-(5-Phospho-alpha-D-ribosyl)-5,6-dimethylbenzimidazole + H+ (R04148, EC 2.4.2.21). Catalysed by nicotinate-nucleotide--dimethylbenzimidazole phosphoribosyltransferase: cobT (BTQ_855).
Step 7: N1-(5-Phospho-alpha-D-ribosyl)-5,6-dimethylbenzimidazole <=> alpha-Ribazole. N1-(5-Phospho-alpha-D-ribosyl)-5,6-dimethylbenzimidazole + H2O <=> alpha-Ribazole + Orthophosphate (R04594, EC 3.1.3.73). Catalysed by alpha-ribazole phosphatase: cobC (BTQ_857).
Step 8: Adenosine-GDP-cobinamide + alpha-Ribazole <=> Cobamide coenzyme. Cobamide coenzyme + GMP <=> Adenosine-GDP-cobinamide + alpha-Ribazole (R05223, EC 2.7.8.26). Catalysed by adenosylcobinamide-GDP ribazoletransferase: BTQ_856.

## Histidine biosynthesis, PRPP => histidine (module M00026, complete in this genome)
Step 1: 5-Phospho-alpha-D-ribose 1-diphosphate <=> 1-(5-Phospho-D-ribosyl)-ATP. 1-(5-Phospho-D-ribosyl)-ATP + Diphosphate <=> ATP + 5-Phospho-alpha-D-ribose 1-diphosphate (R01071, EC 2.4.2.17). Catalysed by ATP phosphoribosyltransferase: hisG (BTQ_2929); ATP phosphoribosyltransferase regulatory subunit: hisZ (BTQ_1675).
Step 2: 1-(5-Phospho-D-ribosyl)-ATP <=> Phosphoribosyl-AMP. 1-(5-Phospho-D-ribosyl)-ATP + H2O <=> Phosphoribosyl-AMP + Diphosphate (R04035, EC 3.6.1.31). Catalysed by phosphoribosyl-ATP pyrophosphohydrolase: hisE (BTQ_2920).
Step 3: Phosphoribosyl-AMP <=> 5-(5-Phospho-D-ribosylaminoformimino)-1-(5-phosphoribosyl)-imidazole-4-carboxamide. Phosphoribosyl-AMP + H2O <=> 5-(5-Phospho-D-ribosylaminoformimino)-1-(5-phosphoribosyl)-imidazole-4-carboxamide (R04037, EC 3.5.4.19). Catalysed by phosphoribosyl-AMP cyclohydrolase: BTQ_2921.
Step 4: 5-(5-Phospho-D-ribosylaminoformimino)-1-(5-phosphoribosyl)-imidazole-4-carboxamide <=> N-(5'-Phospho-D-1'-ribulosylformimino)-5-amino-1-(5''-phospho-D-ribosyl)-4-imidazolecarboxamide (R04640, EC 5.3.1.16). Catalysed by phosphoribosylformimino-5-aminoimidazole carboxamide ribotide isomerase: hisA (BTQ_2923).
Step 5: N-(5'-Phospho-D-1'-ribulosylformimino)-5-amino-1-(5''-phospho-D-ribosyl)-4-imidazolecarboxamide <=> D-erythro-1-(Imidazol-4-yl)glycerol 3-phosphate. N-(5'-Phospho-D-1'-ribulosylformimino)-5-amino-1-(5''-phospho-D-ribosyl)-4-imidazolecarboxamide + L-Glutamine <=> D-erythro-1-(Imidazol-4-yl)glycerol 3-phosphate + 1-(5'-Phosphoribosyl)-5-amino-4-imidazolecarboxamide + L-Glutamate (R04558, EC 4.3.2.10). Catalysed by imidazole glycerol-phosphate synthase subunit HisF: hisF (BTQ_2922); imidazole glycerol-phosphate synthase subunit HisH: hisH (BTQ_2924).
Step 6: D-erythro-1-(Imidazol-4-yl)glycerol 3-phosphate <=> 3-(Imidazol-4-yl)-2-oxopropyl phosphate. D-erythro-1-(Imidazol-4-yl)glycerol 3-phosphate <=> 3-(Imidazol-4-yl)-2-oxopropyl phosphate + H2O (R03457, EC 4.2.1.19). Catalysed by imidazoleglycerol-phosphate dehydratase: BTQ_2926.
Step 7: 3-(Imidazol-4-yl)-2-oxopropyl phosphate <=> L-Histidinol phosphate. L-Histidinol phosphate + 2-Oxoglutarate <=> 3-(Imidazol-4-yl)-2-oxopropyl phosphate + L-Glutamate (R03243, EC 2.6.1.9). Catalysed by histidinol-phosphate aminotransferase: hisC (BTQ_2927), hisC (BTQ_492).
Step 8: L-Histidinol phosphate <=> L-Histidinol. Reaction R03013. No gene is listed for this step.
Step 9: L-Histidinol <=> L-Histidinal. L-Histidinol + NAD+ <=> L-Histidinal + NADH + H+ (R03012, EC 1.1.1.23). Catalysed by histidinol dehydrogenase: hisD (BTQ_2928).
Step 10: L-Histidinal <=> L-Histidine. L-Histidinal + H2O + NAD+ <=> L-Histidine + NADH + H+ (R01163, EC 1.1.1.23). Catalysed by histidinol dehydrogenase: hisD.

## Leucine degradation, leucine => acetoacetate + acetyl-CoA (module M00036, complete in this genome)
Step 1: L-Leucine <=> 4-Methyl-2-oxopentanoate. L-Leucine + 2-Oxoglutarate <=> 4-Methyl-2-oxopentanoate + L-Glutamate (R01090, EC 2.6.1.42). Catalysed by branched-chain amino acid aminotransferase: ilvE.
Step 2: 4-Methyl-2-oxopentanoate + Enzyme N6-(lipoyl)lysine => [Dihydrolipoyllysine-residue (2-methylpropanoyl)transferase] S-(3-methylbutanoyl)dihydrolipoyllysine. 4-Methyl-2-oxopentanoate + Thiamin diphosphate <=> 3-Methyl-1-hydroxybutyl-ThPP + CO2 (R07601, EC 1.2.4.4). Catalysed by 2-oxoisovalerate dehydrogenase E1 component subunit alpha: pdhA (BTQ_3532), bkdA1 (BTQ_5591); 2-oxoisovalerate dehydrogenase E1 component subunit beta: BTQ_3533, bkdA2 (BTQ_5590). Then: 3-Methyl-1-hydroxybutyl-ThPP + Enzyme N6-(lipoyl)lysine <=> [Dihydrolipoyllysine-residue (2-methylpropanoyl)transferase] S-(3-methylbutanoyl)dihydrolipoyllysine + Thiamin diphosphate (R07602, EC 1.2.4.4). Catalysed by 2-oxoisovalerate dehydrogenase E1 component subunit alpha: pdhA, bkdA1; 2-oxoisovalerate dehydrogenase E1 component subunit beta: BTQ_3533, bkdA2.
Step 3: [Dihydrolipoyllysine-residue (2-methylpropanoyl)transferase] S-(3-methylbutanoyl)dihydrolipoyllysine <=> 3-Methylbutanoyl-CoA + Enzyme N6-(dihydrolipoyl)lysine. 3-Methylbutanoyl-CoA + Enzyme N6-(dihydrolipoyl)lysine <=> CoA + [Dihydrolipoyllysine-residue (2-methylpropanoyl)transferase] S-(3-methylbutanoyl)dihydrolipoyllysine (R04097, EC 2.3.1.168). Catalysed by 2-oxoisovalerate dehydrogenase E2 component (dihydrolipoyl transacylase): BTQ_3535, bkdB (BTQ_5589).
Step 4: Enzyme N6-(dihydrolipoyl)lysine <=> Enzyme N6-(lipoyl)lysine. Reaction R07618 (lpdA), as in step 6 of module M00009.
Step 5: From the product of step 3: 3-Methylbutanoyl-CoA <=> 3-Methylcrotonyl-CoA. 3-Methylbutanoyl-CoA + FAD <=> 3-Methylcrotonyl-CoA + FADH2 (R04095, EC 1.3.8.4, 1.3.8.7). Catalysed by acyl-CoA dehydrogenase: BTQ_1107, BTQ_1558, BTQ_3586, BTQ_3600, BTQ_3813, BTQ_553; isovaleryl-CoA dehydrogenase: BTQ_4235.
Step 6: 3-Methylcrotonyl-CoA <=> 3-Methylglutaconyl-CoA. ATP + 3-Methylcrotonyl-CoA + HCO3- <=> ADP + Orthophosphate + 3-Methylglutaconyl-CoA (R04138, EC 6.4.1.4). Catalysed by 3-methylcrotonyl-CoA carboxylase alpha subunit: BTQ_4238; 3-methylcrotonyl-CoA carboxylase beta subunit: BTQ_4236.
Step 7: 3-Methylglutaconyl-CoA <=> (S)-3-Hydroxy-3-methylglutaryl-CoA. (S)-3-Hydroxy-3-methylglutaryl-CoA <=> 3-Methylglutaconyl-CoA + H2O (R02085, EC 4.2.1.18). Catalysed by methylglutaconyl-CoA hydratase: BTQ_4237.
Step 8: (S)-3-Hydroxy-3-methylglutaryl-CoA <=> Acetoacetate. (S)-3-Hydroxy-3-methylglutaryl-CoA <=> Acetyl-CoA + Acetoacetate (R01360, EC 4.1.3.4). Catalysed by hydroxymethylglutaryl-CoA lyase: BTQ_335.

## Gluconeogenesis, oxaloacetate => fructose-6P (module M00003, complete in this genome)
Step 1: Oxaloacetate <=> Phosphoenolpyruvate. GTP + Oxaloacetate <=> GDP + Phosphoenolpyruvate + CO2 (R00431, EC 4.1.1.32). Catalysed by phosphoenolpyruvate carboxykinase (GTP): BTQ_1211. Alternatively: ITP + Oxaloacetate <=> IDP + Phosphoenolpyruvate + CO2 (R00726, EC 4.1.1.32). Catalysed by phosphoenolpyruvate carboxykinase (GTP): BTQ_1211.
Step 2: Phosphoenolpyruvate <=> 2-Phospho-D-glycerate. Reaction R00658 (eno), as in step 9 of module M00001.
Step 3: 2-Phospho-D-glycerate <=> 3-Phospho-D-glycerate. Reaction R01518 (gpmA, BTQ_2688), as in step 8 of module M00001.
Step 4: 3-Phospho-D-glycerate <=> 3-Phospho-D-glyceroyl phosphate. Reaction R01512 (BTQ_681), as in step 7 of module M00001.
Step 5: 3-Phospho-D-glyceroyl phosphate <=> D-Glyceraldehyde 3-phosphate. Reaction R01061 (gap), as in step 6 of module M00001.
Step 6: D-Glyceraldehyde 3-phosphate <=> Glycerone phosphate. Reaction R01015 (tpiA), as in step 5 of module M00001.
Step 7: Glycerone phosphate + D-Glyceraldehyde 3-phosphate <=> D-Fructose 1,6-bisphosphate. Reaction R01068 (fba), as in step 4 of module M00001.
Step 8: D-Fructose 1,6-bisphosphate <=> D-Fructose 6-phosphate. D-Fructose 1,6-bisphosphate + H2O <=> D-Fructose 6-phosphate + Orthophosphate (R00762, EC 3.1.3.11). Catalysed by fructose-1,6-bisphosphatase I: BTQ_2316.

## Ubiquinone biosynthesis, prokaryotes, chorismate (+ polyprenyl-PP) => ubiquinol (module M00117, complete in this genome)
Step 1: Chorismate <=> 4-Hydroxybenzoate. 4-Hydroxybenzoate + Pyruvate <=> Chorismate (R01302, EC 4.1.3.40). Catalysed by chorismate lyase: BTQ_977.
Step 2: 4-Hydroxybenzoate + all-trans-Polyprenyl diphosphate <=> 4-Hydroxy-3-polyprenylbenzoate. all-trans-Polyprenyl diphosphate + 4-Hydroxybenzoate <=> 4-Hydroxy-3-polyprenylbenzoate + Diphosphate (R05000, EC 2.5.1.39). Catalysed by 4-hydroxybenzoate polyprenyltransferase: ubiA (BTQ_2646).
Step 3: 4-Hydroxy-3-polyprenylbenzoate <=> 2-Polyprenylphenol. 2-Polyprenylphenol + CO2 <=> 4-Hydroxy-3-polyprenylbenzoate (R04985, EC 4.1.1.98). Catalysed by 4-hydroxy-3-polyprenylbenzoate decarboxylase: ubiD (BTQ_2395); flavin prenyltransferase: BTQ_2870.
Step 4: 2-Polyprenylphenol <=> 2-Polyprenyl-6-hydroxyphenol. 2-Polyprenylphenol + NADPH + H+ + Oxygen <=> 2-Polyprenyl-6-hydroxyphenol + NADP+ + H2O (R08768, EC 1.14.13.240). Catalysed by 2-polyprenylphenol 6-hydroxylase: BTQ_2854.
Step 5: 2-Polyprenyl-6-hydroxyphenol <=> 2-Polyprenyl-6-methoxyphenol. 2-Polyprenyl-6-hydroxyphenol + S-Adenosyl-L-methionine <=> 2-Polyprenyl-6-methoxyphenol + S-Adenosyl-L-homocysteine (R08769, EC 2.1.1.222). Catalysed by 2-polyprenyl-6-hydroxyphenyl methylase / 3-demethylubiquinone-9 3-methyltransferase: ubiG (BTQ_2290).
Step 6: 2-Polyprenyl-6-methoxyphenol <=> 2-Methoxy-6-all-trans-polyprenyl-1,4-benzoquinol. 2-Polyprenyl-6-methoxyphenol + Oxygen <=> 2-Methoxy-6-all-trans-polyprenyl-1,4-benzoquinol + H2O (R12658, EC 1.14.13.-). Catalysed by 2-octaprenyl-6-methoxyphenol hydroxylase: BTQ_2679.
Step 7: 2-Methoxy-6-all-trans-polyprenyl-1,4-benzoquinol <=> 5-Methoxy-2-methyl-3-(all-trans-polyprenyl)benzene-1,4-diol. S-Adenosyl-L-methionine + 2-Methoxy-6-all-trans-polyprenyl-1,4-benzoquinol <=> S-Adenosyl-L-homocysteine + 5-Methoxy-2-methyl-3-(all-trans-polyprenyl)benzene-1,4-diol (R09737, EC 2.1.1.201). Catalysed by demethylmenaquinone methyltransferase / 2-methoxy-6-polyprenyl-1,4-benzoquinol methylase: BTQ_575.
Step 8: 5-Methoxy-2-methyl-3-(all-trans-polyprenyl)benzene-1,4-diol <=> 3-Demethylubiquinol. 5-Methoxy-2-methyl-3-(all-trans-polyprenyl)benzene-1,4-diol + Reduced acceptor + Oxygen <=> 3-Demethylubiquinol + Acceptor + H2O (R12067, EC 1.14.99.60). Catalysed by 3-demethoxyubiquinol 3-hydroxylase: BTQ_2821.
Step 9: 3-Demethylubiquinol <=> Ubiquinol. S-Adenosyl-L-methionine + 3-Demethylubiquinol <=> S-Adenosyl-L-homocysteine + Ubiquinol (R12657, EC 2.1.1.64). Catalysed by 2-polyprenyl-6-hydroxyphenyl methylase / 3-demethylubiquinone-9 3-methyltransferase: ubiG.

## Methylcitrate cycle (module M00982, complete in this genome)
Step 1: Oxaloacetate + Propanoyl-CoA <=> 2-Methylcitrate. 2-Methylcitrate + CoA <=> Propanoyl-CoA + Oxaloacetate + H2O (R00931, EC 2.3.3.5). Catalysed by 2-methylcitrate synthase: BTQ_5474.
Step 2: 2-Methylcitrate <=> 2-Methyl-trans-aconitate. 2-Methylcitrate <=> 2-Methyl-trans-aconitate + H2O (R11263, EC 4.2.1.117). Catalysed by 2-methylcitrate dehydratase (2-methyl-trans-aconitate forming): acnD (BTQ_5473).
Step 3: 2-Methyl-trans-aconitate <=> (Z)-But-2-ene-1,2,3-tricarboxylate (R11264, EC 5.3.3.-). Catalysed by 2-methylaconitate isomerase: prpF (BTQ_5472).
Alternative to steps 2-3: 2-Methylcitrate <=> (Z)-But-2-ene-1,2,3-tricarboxylate. 2-Methylcitrate <=> (Z)-But-2-ene-1,2,3-tricarboxylate + H2O (R04424, EC 4.2.1.79). Catalysed by 2-methylcitrate dehydratase: prpD (BTQ_3947), BTQ_5525.
Step 4: (Z)-But-2-ene-1,2,3-tricarboxylate <=> (2S,3R)-3-Hydroxybutane-1,2,3-tricarboxylate. (2S,3R)-3-Hydroxybutane-1,2,3-tricarboxylate <=> (Z)-But-2-ene-1,2,3-tricarboxylate + H2O (R04425, EC 4.2.1.99). Catalysed by aconitate hydratase A / 2-methylisocitrate dehydratase: acnA.
Step 5: (2S,3R)-3-Hydroxybutane-1,2,3-tricarboxylate <=> Succinate. (2S,3R)-3-Hydroxybutane-1,2,3-tricarboxylate <=> Pyruvate + Succinate (R00409, EC 4.1.3.30). Catalysed by isocitrate/methylisocitrate lyase: aceA (BTQ_1912); methylisocitrate lyase: prpB (BTQ_5475).
Step 6: Succinate <=> Fumarate. Reaction R02164 (sdhA, BTQ_3655, BTQ_3955, sdhC, sdhD), as in step 8 of module M00009.
Step 7: Fumarate <=> (S)-Malate. Reaction R01082 (BTQ_5298, fumC), as in step 9 of module M00009.
Step 8: (S)-Malate <=> Oxaloacetate. Reaction R00342 (mdh), as in step 10 of module M00009.

## Deoxyribonucleotide biosynthesis, ADP/GDP/CDP/UDP => dATP/dGTP/dCTP/dUTP (module M00053, complete in this genome)
Step 1: ADP <=> dADP. dADP + Thioredoxin disulfide + H2O <=> Thioredoxin + ADP (R02017, EC 1.17.4.1). Catalysed by ribonucleoside-diphosphate reductase alpha chain: BTQ_2775, BTQ_5219, BTQ_5602; ribonucleoside-diphosphate reductase beta chain: BTQ_2774.
Step 2: dADP <=> dATP. ATP + dADP <=> ADP + dATP (R01137, EC 2.7.4.6). Catalysed by nucleoside-diphosphate kinase: BTQ_1688.
Step 3: New starting compound: GDP <=> dGDP. dGDP + Thioredoxin disulfide + H2O <=> GDP + Thioredoxin (R02019, EC 1.17.4.1). Catalysed by ribonucleoside-diphosphate reductase alpha chain: BTQ_2775, BTQ_5219, BTQ_5602; ribonucleoside-diphosphate reductase beta chain: BTQ_2774.
Step 4: dGDP <=> dGTP. ATP + dGDP <=> ADP + dGTP (R01857, EC 2.7.4.6). Catalysed by nucleoside-diphosphate kinase: BTQ_1688.
Step 5: New starting compound: CDP <=> dCDP. dCDP + Thioredoxin disulfide + H2O <=> Thioredoxin + CDP (R02024, EC 1.17.4.1). Catalysed by ribonucleoside-diphosphate reductase alpha chain: BTQ_2775, BTQ_5219, BTQ_5602; ribonucleoside-diphosphate reductase beta chain: BTQ_2774.
Step 6: dCDP <=> dCTP. ATP + dCDP <=> ADP + dCTP (R02326, EC 2.7.4.6). Catalysed by nucleoside-diphosphate kinase: BTQ_1688.
Step 7: New starting compound: UDP <=> dUDP. dUDP + Thioredoxin disulfide + H2O <=> Thioredoxin + UDP (R02018, EC 1.17.4.1). Catalysed by ribonucleoside-diphosphate reductase alpha chain: BTQ_2775, BTQ_5219, BTQ_5602; ribonucleoside-diphosphate reductase beta chain: BTQ_2774.
Step 8: dUDP <=> dUTP. ATP + dUDP <=> ADP + dUTP (R02331, EC 2.7.4.6). Catalysed by nucleoside-diphosphate kinase: BTQ_1688.
